# De Novo Triacylglycerol Biosynthesis TG(8:0/10:0/a-15:0) (SMP0037152, PW038055)

Organism: Homo sapiens
Category: Metabolite Pathway / Metabolic

## Summary
A triglyceride (TG, triacylglycerol, TAG, or triacylglyceride) is an ester derived from glycerol and three fatty acids. Triglycerides are the main constituents of body fat in humans and other animals, as well as vegetable fat. They are also present in the blood to enable the bidirectional transference of adipose fat and blood glucose from the liver, and are a major component of human skin oils. (Wikipedia) De novo biosynthesis of triglycerides is also known as the phosphatidic acid pathway, and it is mainly associated with the liver and adipose tissue. All membrane-localized enzymes are coloured dark green in the image. First, dihydroxyacetone phosphate (or glycerone phosphate) from glycolysis is used by the cytosolic enzyme glycerol-3-phosphate dehydrogenase [NAD(+)] to synthesize sn-glycerol 3-phosphate. Second, the mitochondrial outer membrane enzyme glycerol-3-phosphate acyltransferase esterifies an acyl-group to the sn-1 position of sn-glycerol 3-phosphate to form 1-acyl-sn-glycerol 3-phosphate (lysophosphatidic acid or LPA). The next three steps are localized to the endoplasmic reticulum membrane. The enzyme 1-acyl-sn-glycerol-3-phosphate acyltransferase converts LPA into phosphatidic acid (1,2-diacyl-sn-glycerol 3-phosphate) by esterifying an acyl-group to the sn-2 position of the glycerol backbone. Next, magnesium-dependent phosphatidate phosphatase catalyzes the conversion of phosphatidic acid into diacylglycerol. Last, the enzyme diacylglycerol O-acyltransferase synthesizes triacylglycerol from diacylglycerol and a fatty acyl-CoA.

## Reactions
1. NADH + Dihydroxyacetone phosphate + Hydrogen Ion => NAD + Glycerol 3-phosphate; catalyst: Glycerol-3-phosphate dehydrogenase [NAD(+)], cytoplasmic (GPD1)
2. Octanoyl-CoA + Glycerol 3-phosphate => Coenzyme A + LPA(8:0/0:0); catalyst: Glycerol-3-phosphate acyltransferase 1, mitochondrial (GPAM)
3. LPA(8:0/0:0) + Decanoyl-CoA => Coenzyme A + PA(8:0/10:0); catalyst: 1-acyl-sn-glycerol-3-phosphate acyltransferase alpha (AGPAT1)
4. Water + PA(8:0/10:0) => Phosphate + DG(8:0/10:0/0:0); catalyst: Phosphatidate phosphatase LPIN1 (LPIN1)
5. Anteisopentadecanoyl-CoA + DG(8:0/10:0/0:0) => Coenzyme A + TG(8:0/10:0/a-15:0); catalyst: Diacylglycerol O-acyltransferase 1 (DGAT1)

## Linked pathways
Glycolysis via Dihydroxyacetone phosphate

## Proteins
Glycerol-3-phosphate acyltransferase 1, mitochondrial (GPAM, Q9HCL2); Glycerol-3-phosphate dehydrogenase [NAD(+)], cytoplasmic (GPD1, P21695); 1-acyl-sn-glycerol-3-phosphate acyltransferase alpha (AGPAT1, Q99943); Diacylglycerol O-acyltransferase 1 (DGAT1, O75907); Phosphatidate phosphatase LPIN1 (LPIN1, Q14693)

## Metabolites
Anteisopentadecanoyl-CoA; Coenzyme A; DG(8:0/10:0/0:0); Decanoyl-CoA; Dihydroxyacetone phosphate; Glycerol 3-phosphate; Hydrogen Ion; LPA(8:0/0:0); NAD; NADH; Octanoyl-CoA; PA(8:0/10:0); Phosphate; TG(8:0/10:0/a-15:0); Water

## References
PMID 18238778, PMID 21873652, PMID 16214399, PMID 8944226, PMID 24549054, PMID 7772607, PMID 14702039, PMID 17974005